One subsystem of AGORA2 Actinobacillus pleuropneumoniae serovar 1 str 4074, a genome-scale metabolic model of Actinobacillus pleuropneumoniae serovar 1 str 4074, version 2.01: 3 reactions and 1 gene.

reaction | equation | compartment | EC | gene rule | PMID
3-Hydroxy-OPC4-CoA :NAD+ Oxidoreductase | 3-Hydroxy-OPC4-CoA + NAD+ <=> 3-Oxo-OPC4-CoA + H+ + NADH | cytosol | - | APPSER1_RS04655 | -
3-Hydroxy-OPC6-CoA:NAD+ Oxidoreductase | 3-Hydroxy-OPC6-CoA + NAD+ <=> 3-Oxo-OPC6-CoA + H+ + NADH | cytosol | - | APPSER1_RS04655 | -
3-Hydroxy-OPC8-CoA:NAD+ Oxidoreductase | 3-Hydroxy-OPC8-CoA + NAD+ <=> 3-Oxo-OPC8-CoA + H+ + NADH | cytosol | - | APPSER1_RS04655 | -

Subsystem: Fatty acid biosynthesis